# beta-Alanine metabolism - Enterobacter cloacae GGT036
KEGG pathway eclg00410
Organism: Enterobacter cloacae GGT036 (Prokaryotes > Bacteria > Enterobacteria > Enterobacter)
The steps and any description are KEGG's general ones. This genome's genes are matched to them by orthology.
Class: Metabolism > Metabolism of other amino acids

Reactions
  Propenoyl-CoA <=> 3-Hydroxypropionyl-CoA. 3-Hydroxypropionyl-CoA <=> Propenoyl-CoA + H2O (R03045, EC 4.2.1.17). Catalysed by enoyl-CoA hydratase: EC036_20110; 3-hydroxyacyl-CoA dehydrogenase / enoyl-CoA hydratase / 3-hydroxybutyryl-CoA epimerase: EC036_31690; 3-hydroxyacyl-CoA dehydrogenase / enoyl-CoA hydratase / 3-hydroxybutyryl-CoA epimerase / enoyl-CoA isomerase: EC036_42570.
  3-Oxopropanoate => Acetyl-CoA. 3-Oxopropanoate + CoA + NAD+ <=> Acetyl-CoA + CO2 + NADH + H+ (R00705, EC 1.2.1.18, 1.2.1.27). Catalysed by malonate-semialdehyde dehydrogenase (acetylating) / methylmalonate-semialdehyde dehydrogenase: EC036_32680.
  3-Oxopropanoate => Acetyl-CoA. 3-Oxopropanoate + CoA + NADP+ <=> Acetyl-CoA + CO2 + NADPH + H+ (R00706, EC 1.2.1.18). Catalysed by malonate-semialdehyde dehydrogenase (acetylating) / methylmalonate-semialdehyde dehydrogenase: EC036_32680.
  beta-Alanine <=> 3-Oxopropanoate. beta-Alanine + 2-Oxoglutarate <=> 3-Oxopropanoate + L-Glutamate (R00908, EC 2.6.1.19). Catalysed by 4-aminobutyrate aminotransferase: EC036_19360, EC036_41870.
  beta-Alanine => Pantothenate. ATP + (R)-Pantoate + beta-Alanine <=> AMP + Diphosphate + Pantothenate (R02473, EC 6.3.2.1). Catalysed by pantoate--beta-alanine ligase: EC036_07710.
  L-Aspartate => beta-Alanine. L-Aspartate <=> beta-Alanine + CO2 (R00489, EC 4.1.1.11). Catalysed by aspartate 1-decarboxylase: EC036_07700.
  3-Aminopropanal => beta-Alanine. 3-Aminopropanal + NAD+ + H2O <=> beta-Alanine + NADH + H+ (R00904, EC 1.2.1.3). Catalysed by aldehyde dehydrogenase (NAD+): EC036_05640.
  4-Aminobutyraldehyde => 4-Aminobutanoate. 4-Aminobutyraldehyde + NAD+ + H2O <=> 4-Aminobutanoate + NADH + H+ (R02549, EC 1.2.1.19, 1.2.1.3). Catalysed by aldehyde dehydrogenase (NAD+): EC036_05640; aminobutyraldehyde dehydrogenase: EC036_22870.
  1,3-Diaminopropane => 3-Aminopropanal. 1,3-Diaminopropane + Oxygen + H2O <=> 3-Aminopropanal + Ammonia + Hydrogen peroxide (R03139, EC 1.4.3.21). Catalysed by primary-amine oxidase: EC036_20040.

Compounds on the reference map, across all species
Acetyl-CoA; L-Aspartate; Malonyl-CoA; beta-Alanine; Propanoyl-CoA; Uracil; L-Histidine; 3-Oxopropanoate; Spermidine; 4-Aminobutanoate; Malonate; Carnosine; 5,6-Dihydrouracil; 4-Aminobutyraldehyde; Spermine; Propynoate; Pantothenate; Propenoyl-CoA; 1,3-Diaminopropane; 3-Hydroxypropanoate; N-Acetyl-beta-alanine; beta-Alanyl-N(pi)-methyl-L-histidine; beta-Alanyl-CoA; 3-Ureidopropionate; D-4'-Phosphopantothenate; Quinolinate; beta-Alanyl-L-arginine; beta-Alanyl-L-lysine; 3-Aminopropanal; 3-Hydroxypropionyl-CoA; beta-Nitropropanoate; 3-Aminopropiononitrile

Related pathways
  Fatty acid biosynthesis; Pyrimidine metabolism; Alanine, aspartate and glutamate metabolism; Arginine and proline metabolism; Cyanoamino acid metabolism; Propanoate metabolism; Pantothenate and CoA biosynthesis
